# Lysosome - Leishmania sp. Ghana 2012 LV757
KEGG pathway leis04142
Organism: Leishmania sp. Ghana 2012 LV757 (Eukaryotes > Protists > Euglenozoa > Kinetoplasts)
Projected from a reference pathway through KEGG orthologs, so not all of it need apply to this organism.
Class: Cellular Processes > Transport and catabolism

[Genes]
  GH5_05838 (94181192): V-type H+-transporting ATPase subunit H [K02144]
  GH5_02083 (94177630): V-type H+-transporting ATPase subunit A [K02145; EC 7.1.2.2]
  GH5_08030 (94183247): V-type H+-transporting ATPase subunit d [K02146]
  GH5_04136 (94179587): V-type H+-transporting ATPase subunit B [K02147]
  GH5_07070 (94182338): V-type H+-transporting ATPase subunit C [K02148]
  GH5_00339 (94175986): V-type H+-transporting ATPase subunit E [K02150]
  GH5_08343 (94183548): V-type H+-transporting ATPase subunit F [K02151]
  GH5_05351 (94180727): V-type H+-transporting ATPase subunit G [K02152]
  GH5_03927 (94179383): V-type H+-transporting ATPase subunit e [K02153]
  GH5_03053 (94178545): V-type H+-transporting ATPase subunit a [K02154]
  GH5_05507 (94180878): V-type H+-transporting ATPase subunit a [K02154]
  GH5_03986 (94179441): V-type H+-transporting ATPase 16kDa proteolipid subunit [K02155]
  GH5_05326 (94180704): V-type H+-transporting ATPase 16kDa proteolipid subunit [K02155]
  GH5_02938 (94178437): V-type H+-transporting ATPase 21kDa proteolipid subunit [K03661]
  GH5_00170 (94175822): clathrin heavy chain [K04646]
  GH5_00680 (94176316): serine/threonine-protein kinase mTOR [K07203; EC 2.7.11.1]
  GH5_02112 (94177657): serine/threonine-protein kinase mTOR [K07203; EC 2.7.11.1]
  GH5_02158 (94177701): serine/threonine-protein kinase mTOR [K07203; EC 2.7.11.1]
  GH5_07105 (94182370): Ras-related protein Rab-7A [K07897; EC 3.6.5.2]
  GH5_04723 (94180145): vesicle-associated membrane protein 7 [K08515]
  GH5_05831 (94181185): vesicle-associated membrane protein 7 [K08515]
  GH5_07503 (94182750): vesicle-associated membrane protein 7 [K08515]
  GH5_00857 (94176486): telomere length regulation protein [K11137]
  GH5_06435 (94181741): AP-2 complex subunit alpha [K11824]
  GH5_00331 (94175979): AP-2 complex subunit mu-1 [K11826]
  GH5_01947 (94177497): AP-2 complex subunit sigma-1 [K11827]
  GH5_03383 (94178871): battenin [K12389]
  GH5_02119 (94177663): AP-1 complex subunit gamma-1 [K12391]
  GH5_00735 (94176371): AP-1 complex subunit beta-1 [K12392]
  GH5_03500 (94178978): AP-1 complex subunit mu [K12393]
  GH5_07509 (94182756): AP-3 complex subunit delta [K12396]
  GH5_00572 (94176211): AP-3 complex subunit beta [K12397]
  GH5_01977 (94177527): AP-3 complex subunit mu [K12398]
  GH5_04913 (94180326): AP-3 complex subunit sigma [K12399]
  GH5_07059 (94182327): cathepsin A (carboxypeptidase C) [K13289; EC 3.4.16.5]
  GH5_06939 (94182212): solute carrier family 36 (proton-coupled amino acid transporter) [K14209]
  GH5_06940 (94182213): solute carrier family 36 (proton-coupled amino acid transporter) [K14209]
  GH5_00204 (94175855): solute carrier family 29 (equilibrative nucleoside transporter), member 1/2/3 [K15014]
  GH5_03917 (94179373): solute carrier family 29 (equilibrative nucleoside transporter), member 1/2/3 [K15014]
  GH5_07860 (94183086): solute carrier family 29 (equilibrative nucleoside transporter), member 1/2/3 [K15014]
  GH5_07898 (94183121): Ras-related GTP-binding protein A/B [K16185]
  GH5_00634 (94176272): Ras-related GTP-binding protein C/D [K16186]
  GH5_00376 (94176022): vacuolar protein sorting-associated protein 26A/B [K18466]
  GH5_03068 (94178560): vacuolar protein sorting-associated protein 29 [K18467]
  GH5_05732 (94181088): vacuolar protein sorting-associated protein 35 [K18468]
  GH5_01682 (94177255): vacuolar protein sorting-associated protein 11 [K20179]
  GH5_07126 (94182390): vacuolar protein sorting-associated protein 16 [K20180]
  GH5_04562 (94179991): vacuolar protein sorting-associated protein 18 [K20181]
  GH5_04442 (94179877): vacuolar protein sorting-associated protein 33A [K20182]
  GH5_08389 (94183592): Vam6/Vps39-like protein vacuolar protein sorting-associated protein 39 [K20183]
  GH5_02692 (94178197): vacuolar protein sorting-associated protein 41 [K20184]
